One subsystem of bin.3.orig (franciscozorrilla/metaGEM), a genome-scale metabolic model of an organism or community that the file does not name: 3 reactions and 1 gene.
The model file names no subsystems; reactions are grouped by the subsystem or pathway that their identifiers have in BiGG, VMH, KEGG or MetaCyc, so a group may be only a fragment of its pathway.

reaction | equation | compartment | EC | gene rule | PMID
DCMP deaminase | DCMP + H+ + H2O <=> DUMP + Ammonium | cytosol | 3.5.4.12 | - | -
ITP:cytidine 5'-phosphotransferase | Cytidine + ITP => CMP + H+ + IDP | cytosol | 2.7.1.48 | NODE_645_length_4498_cov_2_902318 | -
Uridine kinase (ITP:Uridine) | ITP + Uridine => H+ + IDP + UMP | cytosol | 2.7.1.48 | NODE_645_length_4498_cov_2_902318 | -

Subsystem: Pyrimidine metabolism